One subsystem of PlantCoreMetabolism v1.3.0 (NAMlab/PlantEd), a genome-scale metabolic model of an organism or community that the file does not name: 6 reactions.

reaction | equation | compartment | EC | gene rule | PMID
CHORISMATEMUT-RXN:Chorismate mutase | CHORISMATE → PREPHENATE | plastid | 5.4.99.5 | - | -
PREPHENATE-TRANSAMINE-RXN:glutamate-prephenate aminotransferase | PREPHENATE + GLT → 2-KETOGLUTARATE + CPD-659 | plastid | 2.6.1.79 | - | -
CHORISMATEMUT-RXN:Chorismate mutase | CHORISMATE → PREPHENATE | plastid | 5.4.99.5 | - | -
PREPHENATE-TRANSAMINE-RXN:glutamate-prephenate aminotransferase | PREPHENATE + GLT → 2-KETOGLUTARATE + CPD-659 | plastid | 2.6.1.79 | - | -
CHORISMATEMUT-RXN:Chorismate mutase | CHORISMATE → PREPHENATE | plastid | 5.4.99.5 | - | -
PREPHENATE-TRANSAMINE-RXN:glutamate-prephenate aminotransferase | PREPHENATE + GLT → 2-KETOGLUTARATE + CPD-659 | plastid | 2.6.1.79 | - | -

Subsystem: tyrosinebiosynthesisIII